Sphingolipid metabolism in Psychroflexus torquis (strain ATCC 700755 / ACAM 623)
Subsystem of Path2Models BMID000000142703, a genome-scale metabolic model of Psychroflexus torquis (strain ATCC 700755 / ACAM 623). It holds 2 reactions and 1 gene.
The model assigns no subsystems; reactions are grouped by the KEGG pathway of their KEGG reaction, so a group may be only a fragment of its pathway. Arrows are two-way because the pipeline did not curate directions.

- H(+) + UDP + beta-D-glucosyl-(1<->1)-ceramide <=> N-acylsphingosine + UDP-D-glucose(2-) in the intracellular. UDP-glucose:N-acylsphingosine D-glucosyltransferase (EC 2.4.1.80), encoded by P700755_003223. KEGG R01497, R06275.
- H2O + beta-D-glucosyl-(1<->1)-ceramide <=> N-acylsphingosine + D-glucopyranose in the intracellular. D-Glucosyl-N-acylsphingosine glucohydrolase (EC 3.2.1.45, 3.2.1.62), encoded by P700755_003223. KEGG R01498.